AGORA2 Escherichia coli DEC6C: Benzoate degradation
Organism: Escherichia coli DEC6C
3 reactions and 2 genes.

1. 3-oxoadipyl-CoA thiolase (3OXCOAT), EC 2.3.1.174
   CoA + 3-Oxoadipyl-CoA => Acetyl-CoA + Succinyl-CoA  (cytosol)

2. 1,2-dihydrodihydroxybenzoate dehydrogenase (BZDIOLDH), EC 1.3.1.25
   cis-1,2-dihydroxycyclohexa-3,5-diene-1-carboxylate + NAD+ => Catechol + CO2 + H+ + NADH  (cytosol)
   Genes: WP_000347651.1
   MetaNetX MNXR989

3. benzoylformate carboxy-lyase (BZLFCL)
   Benzoylformate + H+ <=> Benzaldehyde + CO2  (cytosol)
   Genes: ECDEC6C_RS11130

Genes: WP_000347651.1, ECDEC6C_RS11130